Glycerophospholipid metabolism - Streptococcus thermophilus S9
KEGG pathway sths00564
Organism: Streptococcus thermophilus S9 (Prokaryotes > Bacteria > Bacilli > Streptococcus)
Genes are placed on KEGG's reference pathway by orthology. The organism may not use every step.
Class: Metabolism > Lipid metabolism

Reactions
Phosphatidate => CDP-diacylglycerol. CTP + Phosphatidate <=> Diphosphate + CDP-diacylglycerol (R01799, EC 2.7.7.41). Catalysed by phosphatidate cytidylyltransferase: AVT04_03815.
1,2-Diacyl-sn-glycerol => Phosphatidate. ATP + 1,2-Diacyl-sn-glycerol <=> ADP + Phosphatidate (R02240, EC 2.7.1.107). Catalysed by diacylglycerol kinase (ATP): AVT04_07250.
sn-Glycerol 3-phosphate <=> Glycerone phosphate. sn-Glycerol 3-phosphate + NAD+ <=> Glycerone phosphate + NADH + H+ (R00842, EC 1.1.1.94). Catalysed by glycerol-3-phosphate dehydrogenase (NAD(P)+): AVT04_05915.
1-Acyl-sn-glycerol 3-phosphate => Phosphatidate. Phosphatidate + CoA <=> 1-Acyl-sn-glycerol 3-phosphate + Acyl-CoA (R02241, EC 2.3.1.51). Catalysed by 1-acyl-sn-glycerol-3-phosphate acyltransferase: AVT04_07200.
sn-Glycerol 3-phosphate <=> Glycerone phosphate. sn-Glycerol 3-phosphate + NADP+ <=> Glycerone phosphate + NADPH + H+ (R00844, EC 1.1.1.94). Catalysed by glycerol-3-phosphate dehydrogenase (NAD(P)+): AVT04_05915.
sn-Glycerol 3-phosphate => 1-Acyl-sn-glycerol 3-phosphate. Acyl phosphate + sn-Glycerol 3-phosphate <=> 1-Acyl-sn-glycerol 3-phosphate + Orthophosphate (R12241, EC 2.3.1.275). Catalysed by acyl phosphate:glycerol-3-phosphate acyltransferase: AVT04_01995.
CDP-diacylglycerol => Phosphatidylglycerophosphate. CDP-diacylglycerol + sn-Glycerol 3-phosphate <=> CMP + Phosphatidylglycerophosphate (R01801, EC 2.7.8.5). Catalysed by CDP-diacylglycerol---glycerol-3-phosphate 3-phosphatidyltransferase: AVT04_05085.
Phosphatidylglycerophosphate => Phosphatidylglycerol. Phosphatidylglycerophosphate + H2O <=> Phosphatidylglycerol + Orthophosphate (R02029, EC 3.1.3.27). Catalysed by phosphatidylglycerophosphatase: AVT04_06900.
Phosphatidylglycerol => Cardiolipin. 2 Phosphatidylglycerol <=> Cardiolipin + Glycerol (R07390, EC 2.7.8.-). Catalysed by cardiolipin synthase A/B: AVT04_08355.
